Cardiolipin Biosynthesis CL(a-13:0/a-17:0/a-21:0/i-22:0)[rac] (SMP0366253)

Organism: Homo sapiens
Category: Metabolite Pathway / Metabolic

Description:
Cardiolipin (CL) is an important component of the inner mitochondrial membrane where it constitutes about 20% of the total lipid composition. It is essential for the optimal function of numerous enzymes that are involved in mitochondrial energy metabolism (Wikipedia). Cardiolipin biosynthesis occurs mainly in the mitochondria, but there also exists an alternative synthesis route for CDP-diacylglycerol that takes place in the endoplasmic reticulum. This second route may supplement this pathway. All membrane-localized enzymes are coloured dark green in the image. First, dihydroxyacetone phosphate (or glycerone phosphate) from glycolysis is used by the cytosolic enzyme glycerol-3-phosphate dehydrogenase [NAD(+)] to synthesize sn-glycerol 3-phosphate. Second, the mitochondrial outer membrane enzyme glycerol-3-phosphate acyltransferase esterifies an acyl-group to the sn-1 position of sn-glycerol 3-phosphate to form 1-acyl-sn-glycerol 3-phosphate (lysophosphatidic acid or LPA). Third, the enzyme 1-acyl-sn-glycerol-3-phosphate acyltransferase converts LPA into phosphatidic acid (PA or 1,2-diacyl-sn-glycerol 3-phosphate) by esterifying an acyl-group to the sn-2 position of the glycerol backbone. PA is then transferred to the inner mitochondrial membrane to continue cardiolipin synthesis. Fourth, magnesium-dependent phosphatidate cytidylyltransferase catalyzes the conversion of PA into CDP-diacylglycerol. Fifth, CDP-diacylglycerol--glycerol-3-phosphate 3-phosphatidyltransferase synthesizes phosphatidylglycerophosphate (PGP). Sixth, phosphatidylglycerophosphatase and protein-tyrosine phosphatase dephosphorylates PGP to form phosphatidylglycerol (PG). Last, cardiolipin synthase catalyzes the synthesis of cardiolipin by transferring a phosphatidyl group from a second CDP-diacylglycerol to PG. It requires a divalent metal cation cofactor.

Reactions among these elements:
1. Dihydroxyacetone phosphate + NADH => Glycerol 3-phosphate + NAD; enzyme: Glycerol-3-phosphate dehydrogenase [NAD(+)], cytoplasmic (GPD1)
2. Anteisotridecanoyl-CoA + Glycerol 3-phosphate => Coenzyme A + LysoPA(a-13:0/0:0); enzyme: Glycerol-3-phosphate acyltransferase (GPAM)
3. LysoPA(a-13:0/0:0) + Anteisoheptadecanoyl-CoA => PA(a-13:0/a-17:0) + Coenzyme A; enzyme: 1-Acyl-sn-glycerol-3-phosphate acyltransferase epsilon (AGPAT5)
4. Cytidine triphosphate + PA(a-13:0/a-17:0) => Pyrophosphate + CDP-DG(a-13:0/a-17:0); enzyme: Phosphatidate cytidylyltransferase 2 (CDS2)
5. CDP-DG(a-13:0/a-17:0) + Glycerol 3-phosphate => PGP(a-13:0/a-17:0) + Cytidine monophosphate; enzyme: CDP-diacylglycerol--glycerol-3-phosphate 3-phosphatidyltransferase, mitochondrial (PGS1)

Proteins:
Glycerol-3-phosphate dehydrogenase [NAD(+)], cytoplasmic (GPD1, P21695); 1-Acyl-sn-glycerol-3-phosphate acyltransferase epsilon (AGPAT5, Q9NUQ2); Phosphatidate cytidylyltransferase 2 (CDS2, O95674); CDP-diacylglycerol--glycerol-3-phosphate 3-phosphatidyltransferase, mitochondrial (PGS1, Q32NB8); Phosphatidylglycerophosphatase and protein-tyrosine phosphatase 1 (PTPMT1, Q8WUK0); Cardiolipin synthase (CRLS1, Q9UJA2); Glycerol-3-phosphate acyltransferase

Genes in the diagram:
GPAM

Metabolites:
Anteisoheptadecanoyl-CoA; Anteisotridecanoyl-CoA; CDP-DG(a-13:0/a-17:0); CDP-DG(a-21:0/i-22:0); Coenzyme A; Cytidine monophosphate; Cytidine triphosphate; Dihydroxyacetone phosphate; Glycerol 3-phosphate; Hydrogen Ion; LysoPA(a-13:0/0:0); NAD; NADH; PA(a-13:0/a-17:0); PG(16:0/16:0); PGP(a-13:0/a-17:0); Phosphate; Pyrophosphate; Water

References:
PMID 16678169, PMID 21173190, PMID 22409430, PMID 16460752, PMID 24549054, PMID 7772607, PMID 14702039, PMID 17974005